Methionine and cysteine metabolism in Streptococcus oralis SK1074
Subsystem of AGORA2 Streptococcus oralis SK1074, a genome-scale metabolic model of Streptococcus oralis SK1074, version 2.01. It holds 25 reactions and 30 genes.

reaction | equation | compartment | EC | gene rule | PMID
5MTHCYST: Methyltransferase | 5 Methyltetrahydropteroyltri L glutamate + S-Adenosyl-L-homocysteine + proton <-> S-Adenosyl-L-methionine + Tetrahydropteroyltri L glutamate | cytosol | 2.1.1.- | HMPREF1047_RS04945 | -
AMTH3A3CPT: S-adenosyl-L-methionine:S-adenosyl-L-methionine 3-amino-3-carboxypropyltransferase | 3 S-Adenosyl-L-methionine <-> 3 5-Methylthioadenosine + 4 proton + Nicotianamine | cytosol | - | HMPREF1047_RS09105 | -
AHC: Adenosylhomocysteinase | S-Adenosyl-L-homocysteine + Water <-> Adenosine + L-homocysteine | cytosol | 3.3.1.1 | WP_000796429.1 or WP_001029656.1 or WP_000859395.1 or HMPREF1047_RS04795 | -
AHSERL3: O-Acetyl-L-homoserine acetate-lyase | O-Acetyl-L-homoserine + Reduced thioredoxin + thiosulfate(2-) <-> Acetate + proton + L-homocysteine + Sulfite + Oxidized thioredoxin | cytosol | 2.5.1.49 | HMPREF1047_RS09475 | -
CYSS3r: cysteine synthase (Thiosulfate) | O-Acetyl-L-serine + Reduced thioredoxin + thiosulfate(2-) <-> Acetate + L-cysteine + proton + Sulfite + Oxidized thioredoxin | cytosol | 2.5.1.47 | HMPREF1047_RS09105 | -
CYSDS: Cysteine Desulfhydrase | L-cysteine + Water -> Hydrogen sulfide + Ammonium + Pyruvate | cytosol | 4.4.1.1 | HMPREF1047_RS02840 | -
AHSERL2: O-acetylhomoserine (thiol)-lyase | O-Acetyl-L-homoserine + Hydrogen sulfide -> Acetate + proton + L-homocysteine | cytosol | 2.5.1.49 | 1095738.3.1436.peg | -
CYSTS: Cystathionine Beta-Synthase | L-homocysteine + L-serine -> L-cystathionine + Water | cytosol | 4.2.1.22 | 1095738.3.1369_5.peg | -
CYSTL: cystathionine b-lyase | L-cystathionine + Water -> L-homocysteine + Ammonium + Pyruvate | cytosol | 4.4.1.8 | 1095738.3.110_18.peg | -
METSr: 5-MethyltetrahydrofolateL-homocysteine S-methyltransferase | 5-Methyltetrahydrofolate + L-homocysteine <-> proton + L-methionine + 5,6,7,8-Tetrahydrofolate | cytosol | 2.1.1.13 | - | -
METAT: Methionine Adenosyltransferase | ATP + Water + L-methionine -> S-Adenosyl-L-methionine + hydrogenphosphate + Diphosphate | cytosol | 2.5.1.6 | HMPREF1047_RS05710 | -
METSOXR1r: L-methionine-S-oxide reductase, reversible | L-Methionine Sulfoxide + Reduced thioredoxin <-> Water + L-methionine + Oxidized thioredoxin | cytosol | 1.8.4.13, 1.8.4.14 | HMPREF1047_RS08025 or HMPREF1047_RS02895 | -
MTHPTGHM: 5 methyltetrahydropteroyltriglutamate homocysteine S methyltransferase | 5 Methyltetrahydropteroyltri L glutamate + L-homocysteine -> L-methionine + Tetrahydropteroyltri L glutamate | cytosol | 2.1.1.14 | 1095738.3.537_18.peg | -
SLBSL: 3-sulfolactate bisulfite-lyase | 3-Sulfolactate <-> proton + Pyruvate + Sulfite | cytosol | - | HMPREF1047_RS06310 or WP_000157146.1 | -
SHSL1r: O-succinylhomoserine lyase reversible | L-cysteine + O-Succinyl-L-homoserine <-> L-cystathionine + proton + Succinate | cytosol | 4.2.99.9 | HMPREF1047_RS02990 or WP_000031949.1 | -
CYSS: cysteine synthase | O-Acetyl-L-serine + Hydrogen sulfide -> Acetate + L-cysteine + proton | cytosol | 2.5.1.47 | 1095738.3.1369_5.peg | -
METB1: O-Acetyl-L-homoserine succinate-lyase (adding cysteine) | O-Acetyl-L-homoserine + L-cysteine -> Acetate + L-cystathionine + proton | cytosol | 2.5.1.48 | 1095738.3.140.peg | -
SHSL2: O-succinylhomoserine lyase (H2S), irreversible | Hydrogen sulfide + O-Succinyl-L-homoserine -> proton + L-homocysteine + Succinate | cytosol | 4.2.99.9 | HMPREF1047_RS09475 | -
AHCYSNS_r: S-adenosylhomocysteine nucleosidase reversible | S-Adenosyl-L-homocysteine + Water <-> Adenine + S-Ribosyl-L-homocysteine | cytosol | 3.2.2.9 | HMPREF1047_RS06810 and HMPREF1047_RS06810 | -
RHCCE: S-ribosylhomocysteine cleavage enzyme | S-Ribosyl-L-homocysteine -> 4,5-dihydroxy-2,3-pentanedione + L-homocysteine | cytosol | 4.4.1.21 | HMPREF1047_RS04315 | -
HSST: homoserine O-succinyltransferase | L-homoserine + Succinyl-CoA -> Coenzyme A + O-Succinyl-L-homoserine | cytosol | 2.3.1.46 | 1095738.3.591.peg | -
SHSL4: O-succinylhomoserine lyase (elimination) | Water + O-Succinyl-L-homoserine -> 2-Oxobutanoate + proton + Ammonium + Succinate | cytosol | - | WP_000031949.1 or HMPREF1047_RS02990 | -
MCLOR: 3-Mercaptolactate:NAD+ Oxidoreductase | 3-Mercaptolactate + Nicotinamide adenine dinucleotide <-> proton + 3-mercaptopyruvate + Nicotinamide adenine dinucleotide - reduced | cytosol | 1.1.1.27 | HMPREF1047_RS09515 or WP_000204722.1 | -
SERATi: Serine acetyltransferase (EC 2.3.1.30) | Acetyl-CoA + L-serine -> O-Acetyl-L-serine + Coenzyme A | cytosol | 2.3.1.30 | 1095738.3.1492_3.peg or 1095738.3.420_1.peg or 1095738.3.540_1.peg | -
r0060: L-Serine Ammonia-Lyase Ec:4.3.1.17 | L-serine -> Ammonium + Pyruvate | cytosol | 4.3.1.17 | HMPREF1047_RS08745 and HMPREF1047_RS08740 | -